P1_B7 (Mvgnu/glyclact): Phenylalanine, tyrosine and tryptophan biosynthesis
Organism: an organism or community that the file does not name
3 reactions.
The model file names no subsystems; reactions are grouped by the subsystem or pathway that their identifiers have in BiGG, VMH, KEGG or MetaCyc, so a group may be only a fragment of its pathway.

- 3-(4-Hydroxyphenyl)pyruvate + H+ <-> 4-Hydroxyphenylacetaldehyde + CO2 in the cytosol. C4HP, no gene assigned.
- NADP+ + Quinate <-> 3-Dehydroquinate + H+ + NADPH in the cytosol. Quinate dehydrogenase  NADP, no gene assigned.
- 3-Dehydroshikimate + H+ + NADH -> NAD+ + Shikimate in the cytosol. SKDH_1, no gene assigned.